filtered-Reactions.tbl (DriesClose/Validation-PaRMMoSaHN): BIFIDOSHUNT2
Organism: an organism or community that the file does not name
33 reactions and 13 genes.

1. ATP:D-glucose 6-phosphotransferase, EC 2.7.1.1, 2.7.1.2
   ATP + D-Glucose -> H+ + ADP + D-glucose-6-phosphate  (cytosol)
   Genes: BCPNCO_13295

2. D-glucose-6-phosphate aldose-ketose-isomerase, EC 5.3.1.9
   D-glucose-6-phosphate <-> D-fructose-6-phosphate  (cytosol)
   Genes: BCPNCO_13750

3. D-Fructose 6-phosphate:D-glyceraldehyde-3-phosphate glycolaldehyde transferase, EC 2.2.1.1
   D-fructose-6-phosphate + Glyceraldehyde3-phosphate <-> D-Xylulose5-phosphate + D-Erythrose4-phosphate  (cytosol)
   Genes: BCPNCO_04985 or BCPNCO_07055

4. D-Ribulose-5-phosphate 3-epimerase, EC 5.1.3.1
   D-Ribulose5-phosphate <-> D-Xylulose5-phosphate  (cytosol)
   Genes: BCPNCO_08930

5. Sedoheptulose-7-phosphate:D-glyceraldehyde-3-phosphate glycolaldehyde transferase, EC 2.2.1.1
   Glyceraldehyde3-phosphate + Sedoheptulose7-phosphate <-> ribose-5-phosphate + D-Xylulose5-phosphate  (cytosol)
   Genes: BCPNCO_04985 or BCPNCO_07055

6. sedoheptulose-7-phosphate:D-glyceraldehyde-3-phosphate glycolaldehydetransferase, EC 2.2.1.1
   ribose-5-phosphate + Aminofructose 6-phosphate <-> Sedoheptulose7-phosphate + Iminoerythrose 4-phosphate  (cytosol)
   Genes: BCPNCO_04985 or BCPNCO_07055

7. D-Sedoheptulose-7-phosphate:thiamin diphosphate glycolaldehydetransferase, EC 2.2.1.1
   TPP + Sedoheptulose7-phosphate <-> ribose-5-phosphate + 2-(1,2-Dihydroxyethyl)-TPP  (cytosol)
   Genes: BCPNCO_04985 or BCPNCO_07055

8. D-xylulose-5-phosphate:thiamin diphosphate glycolaldehydetransferase, EC 2.2.1.1
   TPP + D-Xylulose5-phosphate <-> Glyceraldehyde3-phosphate + 2-(1,2-Dihydroxyethyl)-TPP  (cytosol)
   Genes: BCPNCO_04985 or BCPNCO_07055

9. D-Glyceraldehyde-3-phosphate:NAD+ oxidoreductase(phosphorylating), EC 1.2.1.12
   Phosphate + NAD + Glyceraldehyde3-phosphate <-> H+ + NADH + 1,3-Bisphospho-D-glycerate  (cytosol)
   Genes: BCPNCO_03795

10. ATP:3-phospho-D-glycerate 1-phosphotransferase, EC 2.7.2.3
   ATP + 3-Phosphoglycerate <-> ADP + 1,3-Bisphospho-D-glycerate  (cytosol)
   Genes: BCPNCO_03800

11. Sedoheptulose-7-phosphate:D-glyceraldehyde-3-phosphate glycolaldehyde transferase, EC 2.2.1.1
   Glyceraldehyde3-phosphate + Sedoheptulose7-phosphate <-> D-Xylulose5-phosphate + alpha-D-Ribose 5-phosphate  (cytosol)
   Genes: BCPNCO_04985 or BCPNCO_07055

12. beta-D-Fructose 6-phosphate:D-glyceraldehyde-3-phosphate glycolaldehyde transferase, EC 2.2.1.1
   Glyceraldehyde3-phosphate + 6-O-phosphonato-beta-D-fructofuranose <-> D-Xylulose5-phosphate + D-Erythrose4-phosphate  (cytosol)
   Genes: BCPNCO_04985 or BCPNCO_07055

13. sedoheptulose-7-phosphate:D-glyceraldehyde-3-phosphate glycolaldehydetransferase, EC 2.2.1.1
   Aminofructose 6-phosphate + alpha-D-Ribose 5-phosphate <-> Sedoheptulose7-phosphate + Iminoerythrose 4-phosphate  (cytosol)
   Genes: BCPNCO_04985 or BCPNCO_07055

14. D-Sedoheptulose-7-phosphate:thiamin diphosphate glycolaldehydetransferase, EC 2.2.1.1
   TPP + Sedoheptulose7-phosphate <-> 2-(1,2-Dihydroxyethyl)-TPP + alpha-D-Ribose 5-phosphate  (cytosol)
   Genes: BCPNCO_04985 or BCPNCO_07055

15. beta-D-Glucose 6-phosphate ketol-isomerase, EC 5.3.1.9
   beta-D-Glucose 6-phosphate <-> D-fructose-6-phosphate  (cytosol)
   Genes: BCPNCO_13750

16. alpha-D-Glucose 6-phosphate ketol-isomerase, EC 5.3.1.9
   D-glucose-6-phosphate <-> beta-D-Glucose 6-phosphate  (cytosol)
   Genes: BCPNCO_13750

17. ATP:acetate phosphotransferase, EC 2.7.2.1
   ATP + Acetate <-> ADP + Acetylphosphate  (cytosol)
   Genes: BCPNCO_09000

18. 2-phospho-D-glycerate hydro-lyase (phosphoenolpyruvate-forming), EC 4.2.1.11
   2-Phospho-D-glycerate <-> H2O + Phosphoenolpyruvate  (cytosol)
   Genes: BCPNCO_03815

19. ATP:pyruvate 2-O-phosphotransferase, EC 2.7.1.40
   H+ + ADP + Phosphoenolpyruvate -> Pyruvate + ATP  (cytosol)
   Genes: BCPNCO_02830 or BCPNCO_05470

20. (S)-Lactate:NAD+ oxidoreductase, EC 1.1.1.27
   NAD + L-Lactate <-> H+ + Pyruvate + NADH  (cytosol)
   Genes: BCPNCO_01485 or BCPNCO_18135

21. GTP:pyruvate 2-O-phosphotransferase, EC 2.7.1.40
   H+ + Phosphoenolpyruvate + GDP -> Pyruvate + GTP  (cytosol)
   Genes: BCPNCO_02830 or BCPNCO_05470

22. CTP:pyruvate 2-O-phosphotransferase, EC 2.7.1.40
   H+ + Phosphoenolpyruvate + CDP -> Pyruvate + CTP  (cytosol)
   Genes: BCPNCO_02830 or BCPNCO_05470

23. UTP:pyruvate 2-O-phosphotransferase, EC 2.7.1.40
   H+ + UDP + Phosphoenolpyruvate -> Pyruvate + UTP  (cytosol)
   Genes: BCPNCO_02830 or BCPNCO_05470

24. ITP:pyruvate 2-O-phosphotransferase, EC 2.7.1.40
   H+ + Phosphoenolpyruvate + IDP -> Pyruvate + ITP  (cytosol)
   Genes: BCPNCO_02830 or BCPNCO_05470

25. dATP:pyruvate 2-O-phosphotransferase, EC 2.7.1.40
   H+ + Phosphoenolpyruvate + dADP -> Pyruvate + dATP  (cytosol)
   Genes: BCPNCO_02830 or BCPNCO_05470

26. dGTP:pyruvate 2-O-phosphotransferase, EC 2.7.1.40
   H+ + Phosphoenolpyruvate + dGDP -> Pyruvate + dGTP  (cytosol)
   Genes: BCPNCO_02830 or BCPNCO_05470

27. NTP:pyruvate O2-phosphotransferase, EC 2.7.1.40
   H+ + Phosphoenolpyruvate + NDP -> Pyruvate + NTP  (cytosol)
   Genes: BCPNCO_02830 or BCPNCO_05470

28. ATP:beta-D-glucose 6-phosphotransferase, EC 2.7.1.1, 2.7.1.2
   ATP + beta-D-Glucose -> H+ + ADP + beta-D-Glucose 6-phosphate  (cytosol)
   Genes: BCPNCO_13295

29. 3-Mercaptolactate:NAD+ oxidoreductase, EC 1.1.1.27
   NAD + 3-Mercaptolactate <-> H+ + NADH + Mercaptopyruvate  (cytosol)
   Genes: BCPNCO_01485 or BCPNCO_18135

30. 3-Phospho-D-erythronate hydro-lyase, EC 4.2.1.11
   3-Phospho-D-erythronate <-> H2O + Phosphoenol-4-deoxy-3-tetrulosonate  (cytosol)
   Genes: BCPNCO_03815

31. ATP:alpha-D-glucose 6-phosphotransferase, EC 2.7.1.1, 2.7.1.2
   ATP + ALPHA-D-GLUCOSE -> H+ + ADP + 6-O-phosphonato-alpha-D-glucopyranose  (cytosol)
   Genes: BCPNCO_13295

32. alpha-D-Glucose 6-phosphate ketol-isomerase, EC 5.3.1.9
   6-O-phosphonato-alpha-D-glucopyranose <-> 6-O-phosphonato-beta-D-fructofuranose  (cytosol)
   Genes: BCPNCO_13750

33. Ribulose Phosphate 3 Epimerase, EC 5.1.3.1
   L-ribulose-5-phosphate <-> L-Xylulose 5-phosphate  (cytosol)
   Genes: BCPNCO_08930